One subsystem of AGORA2 Escherichia coli KTE116, a genome-scale metabolic model of Escherichia coli KTE116, version 2.01: 3 reactions and 11 genes.

- 2 H+ + 2 superoxide -> Hydrogen peroxide + O2 in the cytosol. Superoxide Dismutase (EC 1.15.1.1), encoded by A1Y3_RS23765 or (A1Y3_RS12030 or WP_000007283.1) or (A1Y3_RS12080 or A1Y3_RS27540) or WP_001297064.1 or WP_001296937.1.
- Hydrogen peroxide + Reduced thioredoxin -> 2 H2O + Oxidized thioredoxin in the cytosol. hydrogen peroxide reductase (thioredoxin) (EC 1.11.1.7), encoded by WP_001267176.1 or A1Y3_RS00410.
- 2 Hydrogen peroxide -> 2 H2O + O2 in the cytosol. Hydrogen-Peroxide:Hydrogen-Peroxide Oxidoreductase Ec:1.11.1.6, encoded by (A1Y3_RS11655 or A1Y3_RS23585) or (A1Y3_RS23585 or A1Y3_RS11655).

Subsystem: ROS detoxification